One subsystem of AGORA2 Pseudomonas aeruginosa CI27, a genome-scale metabolic model of Pseudomonas aeruginosa CI27, version 2.01: 3 reactions and 11 genes.
Reactions are grouped by the subsystem they have in other AGORA2 strains.

reaction | equation | compartment | EC | gene rule | PMID
Glycodeoxycholate hydrolysis by bile salt hydrolase (EC 3.5.1.24), periplasmatic | Glycodeoxycholic Acid + Water -> deoxycholic acid + Glycine + proton | periplasm | - | - | -
rxn03289 | 3alpha,7alpha,12alpha,24-Tetrahydroxy-5beta-cholestanoyl-CoA + Nicotinamide adenine dinucleotide <-> 3alpha,7alpha,12alpha-trihydroxy-24-oxo-5beta-cholestan-26-oyl-CoA(4-) + proton + Nicotinamide adenine dinucleotide - reduced | cytoplasm | - | PACI27_RS17640 or PACI27_RS13240 or WP_003141913.1 or WP_003138050.1 or WP_003140029.1 or PACI27_RS18220 or PACI27_RS10505 or PACI27_RS30385 or WP_003140132.1 or WP_003116998.1 or PACI27_RS29365 | -
Taurodeoxycholate hydrolysis by bile salt hydrolase (EC 3.5.1.24), periplasmatic | Water + Taurodeoxycholic acid -> deoxycholic acid + Taurine | periplasm | - | - | -

Subsystem: Bile acid metabolism